SRR9222112.asm1 (Gibbons-Lab/2021_microbiome_course_data): Murein Biosynthesis
Organism: an organism or community that the file does not name
10 reactions and 8 genes.
The model file names no subsystems; reactions are grouped by the subsystem or pathway that their identifiers have in BiGG, VMH, KEGG or MetaCyc, so a group may be only a fragment of its pathway.

reaction | equation | compartment | EC | gene rule | PMID
Murein D,D-carboxypeptidase (murein5p3p) (periplasm) | H2O + Two linked disacharide pentapeptide and tripeptide murein units (uncrosslinked, middle of chain) → D-Alanine + Two linked disacharide tetrapeptide and tripeptide murein units (uncrosslinked, middle of chain) | periplasm | 3.4.16.4 | k79_142_101 or k79_83_12 | -
Murein polymerizing transglycosylase | 2 Undecaprenyl-diphospho-N-acetylmuramoyl-(N-acetylglucosamine)-L-ala-D-glu-meso-2,6-diaminopimeloyl-D-ala-D-ala [cytosol] → 2 H+ [cytosol] + Two linked disacharide pentapeptide murein units (uncrosslinked, middle of chain) [periplasm] + 2 Undecaprenyl diphosphate [cytosol] | several | - | k79_32_10 or k79_32_6 or k79_51_27 or k79_84_34 or (k79_32_6 and k79_51_27) or (k79_32_6 and k79_84_34) | -
Murein crosslinking transpeptidase 1A:(A2pm->D-ala) (periplasm) | Two linked disacharide pentapeptide murein units (uncrosslinked, middle of chain) → D-Alanine + Two disacharide linked murein units, pentapeptide crosslinked tetrapeptide (A2pm->D-ala) (middle of chain) | periplasm | - | k79_32_10 or k79_32_11 or k79_44_44 or k79_51_27 or k79_84_34 | -
Murein D,D-carboxypeptidase (murein5px4p) (periplasm) | H2O + Two disacharide linked murein units, pentapeptide crosslinked tetrapeptide (A2pm->D-ala) (middle of chain) → D-Alanine + Two disacharide linked murein units, tetrapeptide corsslinked tetrapeptide (A2pm->D-ala) (middle of chain) | periplasm | 3.4.16.4 | k79_142_101 or k79_83_12 | -
Murein crosslinking transpeptidase 1B:(A2pm->A2pm) (periplasm) | Two linked disacharide pentapeptide murein units (uncrosslinked, middle of chain) → D-Alanyl-D-alanine + Two disacharide linked murein units, pentapeptide corsslinked tripeptide (A2pm->A2pm) (middle of chain) | periplasm | - | k79_32_10 or k79_44_44 or k79_51_27 or k79_84_34 | -
Murein D,D-carboxypeptidase (murein5p5p) (periplasm) | H2O + Two linked disacharide pentapeptide murein units (uncrosslinked, middle of chain) → D-Alanine + Two linked disacharide pentapeptide and tetrapeptide murein units (uncrosslinked, middle of chain) | periplasm | 3.4.16.4 | k79_142_101 or k79_83_12 | -
Murein D,D-carboxypeptidase (murein5p4p) (periplasm) | H2O + Two linked disacharide pentapeptide and tetrapeptide murein units (uncrosslinked, middle of chain) → D-Alanine + Two linked disacharide tetrapeptide murein units (uncrosslinked, middle of chain) | periplasm | 3.4.16.4 | k79_142_101 or k79_83_12 | -
Murein polymerizing transglycosylase 2 (three linked units) | Two linked disacharide pentapeptide murein units (uncrosslinked, middle of chain) [periplasm] + Undecaprenyl-diphospho-N-acetylmuramoyl-(N-acetylglucosamine)-L-ala-D-glu-meso-2,6-diaminopimeloyl-D-ala-D-ala [cytosol] → H+ [cytosol] + Three linked disacharide pentapeptide murein units (uncrosslinked, middle of chain) [periplasm] + Undecaprenyl diphosphate [cytosol] | several | - | k79_32_6 or k79_51_27 or k79_84_34 or (k79_32_6 and k79_51_27) or (k79_32_6 and k79_84_34) | -
Murein crosslinking transpeptidase 1A:(A2pm->D-ala) (periplasm) | Three linked disacharide pentapeptide murein units (uncrosslinked, middle of chain) → 2 D-Alanine + Three disacharide linked murein units (pentapeptide crosslinked tetrapeptide (A2pm->D-ala) tetrapeptide corsslinked tetrapeptide (A2pm->D-ala)) (middle of chain) | periplasm | - | k79_32_10 or k79_32_11 or k79_44_44 or k79_51_27 or k79_84_34 | -
Murein D,D-carboxypeptidase (murein5px4px4p) (periplasm) | H2O + Three disacharide linked murein units (pentapeptide crosslinked tetrapeptide (A2pm->D-ala) tetrapeptide corsslinked tetrapeptide (A2pm->D-ala)) (middle of chain) → D-Alanine + Three disacharide linked murein units (tetrapeptide crosslinked tetrapeptide (A2pm->D-ala) & tetrapeptide corsslinked tetrapeptide (A2pm->D-ala)) (middle of chain) | periplasm | 3.4.16.4 | k79_142_101 or k79_83_12 | -